Pathway: Lysine degradation - Burkholderia pseudomallei NAU35A-3
KEGG pathway bpsa00310
Organism: Burkholderia pseudomallei NAU35A-3 (Prokaryotes > Bacteria > Betaproteobacteria > Burkholderia)
Genes are placed on KEGG's reference pathway by orthology. The organism may not use every step.
Class: Metabolism > Amino acid metabolism

[Reactions]
5-Oxopentanoate <=> Glutarate. 5-Oxopentanoate + NAD+ + H2O <=> Glutarate + NADH + H+ (R02401, EC 1.2.1.20). Catalysed by succinate-semialdehyde dehydrogenase / glutarate-semialdehyde dehydrogenase: gabD (BBU_349), gabD (BBU_5844).
Glutarate => Glutaryl-CoA. Glutarate + Succinyl-CoA <=> Glutaryl-CoA + Succinate (R13035, EC 2.8.3.-). Catalysed by glutaryl-CoA transferase: BBU_716.
Glutaryl-CoA => Crotonoyl-CoA. Glutaryl-CoA + Electron-transferring flavoprotein <=> Crotonoyl-CoA + Reduced electron-transferring flavoprotein + CO2 (R02488, EC 1.3.8.6). Catalysed by glutaryl-CoA dehydrogenase: BBU_2816.
Crotonoyl-CoA => (S)-3-Hydroxybutanoyl-CoA. (S)-3-Hydroxybutanoyl-CoA <=> Crotonoyl-CoA + H2O (R03026, EC 4.2.1.17). Catalysed by enoyl-CoA hydratase: BBU_2510; 3-hydroxyacyl-CoA dehydrogenase / enoyl-CoA hydratase / 3-hydroxybutyryl-CoA epimerase: BBU_2040.
(S)-3-Hydroxybutanoyl-CoA <=> Acetoacetyl-CoA. (S)-3-Hydroxybutanoyl-CoA + NAD+ <=> Acetoacetyl-CoA + NADH + H+ (R01975, EC 1.1.1.35). Catalysed by 3-hydroxyacyl-CoA dehydrogenase / enoyl-CoA hydratase / 3-hydroxybutyryl-CoA epimerase: BBU_2040.
Acetoacetyl-CoA => Acetyl-CoA. 2 Acetyl-CoA <=> CoA + Acetoacetyl-CoA (R00238, EC 2.3.1.9). Catalysed by acetyl-CoA C-acetyltransferase: BBU_1753, BBU_2041, BBU_231, BBU_237.
D-Lysine <=> 6-Amino-2-oxohexanoate (R13034). Catalysed by D-lysine oxidase: BBU_5472.
Delta1-Piperideine-2-carboxylate => L-Pipecolate. L-Pipecolate + NADP+ <=> Delta1-Piperideine-2-carboxylate + NADPH + H+ (R02203, EC 1.5.1.1, 1.5.1.21). Catalysed by delta1-piperideine-2-carboxylate reductase: BBU_5789; 1-piperideine-2-carboxylate/1-pyrroline-2-carboxylate reductase [NAD(P)H]: BBU_5089.
L-2-Aminoadipate 6-semialdehyde <=> L-2-Aminoadipate (R13037). Catalysed by L-aminoadipate-semialdehyde dehydrogenase: BBU_4570.
[Dihydrolipoyllysine-residue succinyltransferase] S-glutaryldihydrolipoyllysine => Glutaryl-CoA. Glutaryl-CoA + Enzyme N6-(dihydrolipoyl)lysine <=> CoA + [Dihydrolipoyllysine-residue succinyltransferase] S-glutaryldihydrolipoyllysine (R02571, EC 2.3.1.61). Catalysed by 2-oxoglutarate dehydrogenase E2 component (dihydrolipoamide succinyltransferase): sucB (BBU_613).
Enzyme N6-(dihydrolipoyl)lysine => Enzyme N6-(lipoyl)lysine. Enzyme N6-(dihydrolipoyl)lysine + NAD+ <=> Enzyme N6-(lipoyl)lysine + NADH + H+ (R07618, EC 1.8.1.4). Catalysed by dihydrolipoyl dehydrogenase: lpdA (BBU_3263), lpdA (BBU_3719), lpdA (BBU_612).
5-Aminopentanal => 5-Aminopentanoate. 5-Aminopentanal + NAD+ + H2O <=> 5-Aminopentanoate + NADH + H+ (R12215, EC 1.2.1.19). Catalysed by aminobutyraldehyde dehydrogenase: prr (BBU_5812).
D-Lysine <=> 6-Amino-2-oxohexanoate. D-Lysine + 2-Oxo acid <=> 6-Amino-2-oxohexanoate + D-Amino acid (R02851, EC 2.6.1.21). Catalysed by D-alanine transaminase: BBU_1714.
Delta1-Piperideine-2-carboxylate => L-Pipecolate. L-Pipecolate + NAD+ <=> Delta1-Piperideine-2-carboxylate + NADH + H+ (R02201, EC 1.5.1.1). Catalysed by 1-piperideine-2-carboxylate/1-pyrroline-2-carboxylate reductase [NAD(P)H]: BBU_5089.
4-Trimethylammoniobutanal => 4-Trimethylammoniobutanoate. 4-Trimethylammoniobutanal + NAD+ + H2O <=> 4-Trimethylammoniobutanoate + NADH + H+ (R03283, EC 1.2.1.3). Catalysed by aldehyde dehydrogenase (NAD+): BBU_1160, BBU_248.
4-Trimethylammoniobutanoate => Carnitine. 4-Trimethylammoniobutanoate + 2-Oxoglutarate + Oxygen <=> Carnitine + Succinate + CO2 (R02397, EC 1.14.11.1). Catalysed by gamma-butyrobetaine dioxygenase: BBU_4952.

[Compounds on the reference map, across all species]
Acetyl-CoA; 2-Oxoglutarate; Glycine; Succinate; L-Lysine; Thiamin diphosphate; Butanoyl-CoA; Acetoacetate; 2-Oxoadipate; Acetoacetyl-CoA; L-Pipecolate; 5-Aminopentanoate; N6-(L-1,3-Dicarboxypropyl)-L-lysine; (S)-2,3,4,5-Tetrahydropyridine-2-carboxylate; Carnitine; Glutarate; Glutaryl-CoA; D-Lysine; Crotonoyl-CoA; L-2-Aminoadipate; 5-Aminopentanamide; (R)-2-Hydroxyglutarate; (3S)-3,6-Diaminohexanoate; (S)-3-Hydroxybutanoyl-CoA; 4-Trimethylammoniobutanal; 4-Trimethylammoniobutanoate; (3S,5S)-3,5-Diaminohexanoate; Procollagen 5-hydroxy-L-lysine; (3S)-3-Hydroxy-N6,N6,N6-trimethyl-L-lysine; Cadaverine; Protein lysine; N6-Acetyl-L-lysine; 5-Acetamidopentanoate; (S)-2-Hydroxyglutarate; 6-Amino-2-oxohexanoate; 5-Oxopentanoate; 5-Phosphooxy-L-lysine; (S)-5-Amino-3-oxohexanoic acid; N6,N6,N6-Trimethyl-L-lysine; D-Lysopine; L-2-Aminoadipate 6-semialdehyde; Delta1-Piperideine-2-carboxylate; 5-(D-Galactosyloxy)-L-lysine-procollagen; (2R,5S)-2,5-Diaminohexanoate; L-3-Aminobutyryl-CoA; Protein N6-methyl-L-lysine; Protein N6,N6-dimethyl-L-lysine; Protein N6,N6,N6-trimethyl-L-lysine; 6-Acetamido-2-oxohexanoate; 2-Amino-5-oxohexanoate; [Dihydrolipoyllysine-residue succinyltransferase] S-glutaryldihydrolipoyllysine; 5-Aminopentanal; Enzyme N6-(lipoyl)lysine; Enzyme N6-(dihydrolipoyl)lysine; L-Hydroxylysine; 4-Carboxy-1-hydroxybutyryl-ThPP

[Related pathways]
Citrate cycle (TCA cycle); Lysine biosynthesis; Penicillin and cephalosporin biosynthesis; Biotin metabolism
